One subsystem of Path2Models BMID000000140242, a genome-scale metabolic model of Treponema primitia (strain ATCC BAA-887 / DSM 12427 / ZAS-2): 26 reactions and 51 genes.
The model assigns no subsystems; reactions are grouped by the KEGG pathway of their KEGG reaction, so a group may be only a fragment of its pathway. Arrows are two-way because the pipeline did not curate directions.

- H(+) + phosphate + L-selenocysteinyl-tRNA(Sec) ⇌ selenophosphate + L-seryl-tRNA(Sec) in the intracellular. selenophosphate:L-seryl-tRNASec selenium transferase (EC 2.9.1.1), encoded by TREPR_3084 or MetaCyc_GH5L_1020_MONOMER.
- H(+) + ATP + L-serine + tRNA(Sec) ⇌ diphosphate(3-) + AMP + L-seryl-tRNA(Sec) in the intracellular. L-serine:tRNASec ligase (AMP-forming) (EC 6.1.1.11), encoded by TREPR_1075 or MetaCyc_GH5L_2924_MONOMER.
- ATP + L-glutamate + tRNA(Glu) ⇌ diphosphate(3-) + AMP + L-glutamyl-tRNA(Glu) in the intracellular. L-glutamate:tRNA(Glu) ligase (AMP-forming) (EC 6.1.1.17, 6.1.1.24), encoded by TREPR_2817 or MetaCyc_GH5L_1275_MONOMER.
- H2O + ATP + L-glutamine zwitterion + L-glutamyl-tRNA(Glu) ⇌ 2 H(+) + ADP + L-glutamate + Gln-tRNA(Gln) + phosphate in the intracellular. Glu-tRNA(Gln):L-glutamine amido-ligase(ADP-forming) (EC 6.3.5.7), encoded by TREPR_3637 or TREPR_3638.
- H(+) + diphosphate(3-) + AMP + Gln-tRNA(Gln) ⇌ ATP + L-glutamine zwitterion + tRNA(Gln) in the intracellular. L-Glutamine:tRNA(Gln) ligase (AMP-forming) (EC 6.1.1.18), encoded by TREPR_0553 or MetaCyc_GH5L_3421_MONOMER.
- H2O + ATP + L-glutamine zwitterion + L-aspartyl-tRNA(Asn) ⇌ 2 H(+) + ADP + L-glutamate + Asn-tRNA(Asn) + phosphate in the intracellular. Asp-tRNA(Asn):L-glutamine amido-ligase (ADP-forming) (EC 6.3.5.6), encoded by TREPR_3637 or TREPR_3638.
- H(+) + diphosphate(3-) + AMP + Asn-tRNA(Asn) ⇌ L-asparagine zwitterion + ATP + tRNA(Asn) in the intracellular. L-Asparagine:tRNA(Asn) ligase (AMP-forming) (EC 6.1.1.22), encoded by TREPR_2215 or MetaCyc_GH5L_1862_MONOMER.
- ATP + L-aspartate(1-) + tRNA(Asn) ⇌ diphosphate(3-) + AMP + L-aspartyl-tRNA(Asn) in the intracellular. L-Aspartate:tRNAAsp ligase (AMP-forming) (EC 6.1.1.-, 6.1.1.23), encoded by TREPR_3639.
- ATP + L-aspartate(1-) + tRNA(Asp) ⇌ diphosphate(3-) + AMP + L-aspartyl-tRNA(Asn) in the intracellular. L-Aspartate:tRNA(Asp) ligase (AMP-forming) (EC 6.1.1.12, 6.1.1.23), encoded by TREPR_3381 or TREPR_3639 or MetaCyc_GH5L_495_MONOMER or MetaCyc_GH5L_737_MONOMER.
- H(+) + diphosphate(3-) + AMP + L-isoleucyl-tRNA(Ile) ⇌ L-isoleucine zwitterion + ATP + tRNA(Ile) in the intracellular. L-Isoleucine:tRNA(Ile) ligase (AMP-forming) (EC 6.1.1.5), encoded by TREPR_2528 or MetaCyc_GH5L_1554_MONOMER.
- H(+) + diphosphate(3-) + AMP + L-histidyl-tRNA(His) ⇌ L-histidine zwitterion + ATP + tRNA(His) in the intracellular. L-Histidine:tRNA(His) ligase (AMP-forming) (EC 6.1.1.21), encoded by TREPR_2696 or MetaCyc_GH5L_1393_MONOMER.
- H(+) + diphosphate(3-) + AMP + L-phenylalanyl-tRNA(Phe) ⇌ ATP + tRNA(Phe) + L-phenylalanine in the intracellular. L-Phenylalanine:tRNA(Ala) ligase (AMP-forming) (EC 6.1.1.20), encoded by TREPR_0460 or TREPR_0483 or MetaCyc_GH5L_3488_MONOMER or MetaCyc_GH5L_3510_MONOMER.
- 2 H(+) + diphosphate(3-) + AMP + Arg-tRNA(Arg) ⇌ ATP + L-argininium(1+) + tRNA(Arg) in the intracellular. L-Arginine:tRNA(Arg) ligase (AMP-forming) (EC 6.1.1.19), encoded by TREPR_3443 or MetaCyc_GH5L_680_MONOMER.
- H(+) + ATP + L-cysteine zwitterion + tRNA(Cys) ⇌ diphosphate(3-) + AMP + L-cysteinyl-tRNA(Cys) in the intracellular. L-Cysteine:tRNA(Cys) ligase (AMP-forming) (EC 6.1.1.16), encoded by TREPR_1627 or MetaCyc_GH5L_2404_MONOMER.
- H(+) + diphosphate(3-) + AMP + glycyl-tRNA(Gly) ⇌ glycine + ATP + tRNA(Gly) in the intracellular. glycine:tRNA(Gly) ligase (AMP-forming) (EC 6.1.1.14), encoded by TREPR_0735 or MetaCyc_GH5L_3246_MONOMER.
- H(+) + diphosphate(3-) + AMP + L-seryl-tRNA(Ser) ⇌ ATP + L-serine + tRNA(Ser) in the intracellular. L-Serine:tRNA(Ser) ligase (AMP-forming) (EC 6.1.1.11), encoded by TREPR_1075 or MetaCyc_GH5L_2924_MONOMER.
- H(+) + diphosphate(3-) + AMP + Met-tRNA(Met) ⇌ ATP + L-methionine zwitterion + tRNA(Met) in the intracellular. L-Methionine:tRNAMet ligase (AMP-forming) (EC 6.1.1.10), encoded by TREPR_1795 or MetaCyc_GH5L_2244_MONOMER.
- H(+) + diphosphate(3-) + AMP + L-valyl-tRNA(Val) ⇌ L-valine zwitterion + ATP + tRNA(Val) in the intracellular. L-Valine:tRNAVal ligase (AMP-forming) (EC 6.1.1.9), encoded by TREPR_1570 or MetaCyc_GH5L_2458_MONOMER.
- H(+) + diphosphate(3-) + AMP + Ala-tRNA(Ala) ⇌ ATP + L-alanine zwitterion + tRNA(Ala) in the intracellular. L-Alanine:tRNA(Ala) ligase (AMP-forming) (EC 6.1.1.7), encoded by TREPR_0781 or MetaCyc_GH5L_2645_MONOMER or MetaCyc_GH5L_3204_MONOMER.
- H(+) + ATP + L-lysinium(1+) + MNXM95609 ⇌ diphosphate(3-) + AMP + L-lysyl-tRNA(Lys) in the intracellular. L-Lysine:tRNALys ligase (AMP-forming) (EC 6.1.1.6), encoded by TREPR_1067 or TREPR_2750 or MetaCyc_GH5L_1339_MONOMER.
- H(+) + diphosphate(3-) + AMP + Leu-tRNA(Leu) ⇌ L-leucine zwitterion + ATP + tRNA(Leu) in the intracellular. L-Leucine:tRNA(Leu) ligase (AMP-forming) (EC 6.1.1.4), encoded by TREPR_3229 or MetaCyc_GH5L_881_MONOMER.
- H(+) + diphosphate(3-) + AMP + L-threonyl-tRNA(Thr) ⇌ L-threonine zwitterion + ATP + tRNA(Thr) in the intracellular. L-Threonine:tRNA(Thr) ligase (AMP-forming) (EC 6.1.1.3), encoded by TREPR_0136 or MetaCyc_GH5L_135_MONOMER.
- H(+) + diphosphate(3-) + AMP + L-tryptophyl-tRNA(Trp) ⇌ ATP + tRNA(Trp) + L-tryptophan zwitterion in the intracellular. L-Tryptophan -tRNA(Trp) ligase (AMP-forming) (EC 6.1.1.2), encoded by TREPR_3576 or MetaCyc_GH5L_554_MONOMER.
- H(+) + diphosphate(3-) + AMP + L-tyrosyl-tRNA(Tyr) ⇌ ATP + L-tyrosine zwitterion + tRNA(Tyr) in the intracellular. L-Tyrosine:tRNA(Tyr) ligase (AMP-forming) (EC 6.1.1.1), encoded by TREPR_3469 or MetaCyc_GH5L_656_MONOMER.
- H(+) + diphosphate(3-) + AMP + L-prolyl-tRNA(Pro) ⇌ L-proline + ATP + tRNA(Pro) in the intracellular. L-proline:tRNA(Pro) ligase (AMP-forming) (EC 6.1.1.15), encoded by TREPR_0663 or MetaCyc_GH5L_3315_MONOMER.
- (6S)-5,6,7,8-tetrahydrofolate + N-formylmethionyl-tRNA(fMet) ⇌ 10-formyltetrahydrofolate(2-) + Met-tRNA(Met) in the intracellular. 10-Formyltetrahydrofolate:L-methionyl-tRNA N-formyltransferase (EC 2.1.2.9), encoded by TREPR_1179.

Subsystem: Aminoacyl-tRNA biosynthesis